Lactobacillus acidophilus ATCC 4356 (Tjmoutinho/Lactobacillus): Pyruvate metabolism
Organism: Lactobacillus acidophilus
8 reactions and 9 genes.
The model file names no subsystems; reactions are grouped by the subsystem or pathway that their identifiers have in BiGG, VMH, KEGG or MetaCyc, so a group may be only a fragment of its pathway.

1. (R)-Lactate:ferricytochrome-c 2-oxidoreductase (rxn00146_c), EC 1.1.2.4
   2 Cytochrome c3+ + D-Lactate <=> Pyruvate + 2 H+ + 2 Cytochrome c2+  (cytosol)
   Genes: 1579_._22_._peg_._82

2. Pyruvate:oxygen 2-oxidoreductase (phosphorylating) (rxn00152_c), EC 1.2.3.3
   O2 + Phosphate + Pyruvate + H+ => CO2 + H2O2 + Acetylphosphate  (cytosol)
   Genes: 1579_._22_._peg_._20

3. (R)-Lactate:NAD+ oxidoreductase (rxn00500_c), EC 1.1.1.28
   NAD + D-Lactate <=> NADH + Pyruvate + H+  (cytosol)
   Genes: 1579_._22_._peg_._82 or 1579_._22_._peg_._82

4. (S)-Lactate:ferricytochrome-c 2-oxidoreductase (rxn00145_c), EC 1.1.2.3
   2 Cytochrome c3+ + L-Lactate <=> Pyruvate + 2 H+ + 2 Cytochrome c2+  (cytosol)
   Genes: 1579_._22_._peg_._1485 or 1579_._22_._peg_._283 or 1579_._22_._peg_._900

5. phosphate:oxaloacetate carboxy-lyase (adding phosphate;phosphoenolpyruvate-forming) (rxn00251_c), EC 4.1.1.31
   Phosphate + Oxaloacetate + H+ <=> H2O + CO2 + Phosphoenolpyruvate  (cytosol)
   Genes: 1579_._22_._peg_._1076

6. oxaloacetate carboxy-lyase (pyruvate-forming) (rxn00162_c), EC 1.1.1.38, 1.1.1.40, 4.1.1.112
   Oxaloacetate + H+ => CO2 + Pyruvate  (cytosol)
   Genes: 1579_._22_._peg_._1151

7. (S)-malate:NAD+ oxidoreductase (decarboxylating) (rxn00159_c), EC 1.1.1.38, 1.1.1.39
   NAD + L-Malate => NADH + CO2 + Pyruvate  (cytosol)
   Genes: 1579_._22_._peg_._1061

8. (S)-lactate acetaldehyde-lyase (formate-forming) (rxn00542_c), EC 4.1.2.36
   L-Lactate <=> Formate + Acetaldehyde  (cytosol)
   Genes: 1579_._22_._peg_._396